One subsystem of AGORA2 Klebsiella pneumoniae UHKPC01, a genome-scale metabolic model of Klebsiella pneumoniae UHKPC01, version 2.01: 494 reactions (part 2 of 2).
Reactions are grouped by the subsystem they have in other AGORA2 strains.

247. Glycyl-L-proline transport via ABC system, periplasmatic
   ATP [cytoplasm] + Glycylproline [periplasm] + Water [cytoplasm] → ADP [cytoplasm] + Glycylproline [cytoplasm] + proton [cytoplasm] + hydrogenphosphate [cytoplasm]

248. Glycyl-L-tyrosine diffusion extracellular to periplasm
   Glycyl-L-tyrosine [extracellular] ⇌ Glycyl-L-tyrosine [periplasm]

249. Glycyl-L-tyrosine transport via ABC system, periplasmatic
   ATP [cytoplasm] + Glycyl-L-tyrosine [periplasm] + Water [cytoplasm] → ADP [cytoplasm] + Glycyl-L-tyrosine [cytoplasm] + proton [cytoplasm] + hydrogenphosphate [cytoplasm]

250. Glycine diffusion extracellular to periplasm
   Glycine [extracellular] ⇌ Glycine [periplasm]

251. Glycine Reversible Transport via Proton Symport, periplasmatic
   Glycine [periplasm] + proton [periplasm] ⇌ Glycine [cytoplasm] + proton [cytoplasm]

252. Guanosine diffusion extracellular to periplasm
   Guanosine [extracellular] ⇌ Guanosine [periplasm]

253. Guanosine Transport in via Proton Symport Reversible, periplasmatic
   Guanosine [periplasm] + proton [periplasm] ⇌ Guanosine [cytoplasm] + proton [cytoplasm]

254. Water diffusion extracellular to periplasm
   Water [extracellular] ⇌ Water [periplasm]

255. H2O Transport via Diffusion, periplasmatic
   Water [periplasm] ⇌ Water [cytoplasm]

256. hydrogen transport, periplasmatic
   Hydrogen [cytoplasm] ⇌ Hydrogen [periplasm]

257. Hydrogen diffusion extracellular to periplasm
   Hydrogen [extracellular] ⇌ Hydrogen [periplasm]

258. Hexadecanoate (n-C16:0) diffusion extracellular to periplasm
   Hexadecanoate (n-C16:0) [extracellular] ⇌ Hexadecanoate (n-C16:0) [periplasm]

259. Hexadecanoate transport via proton symport, periplasmatic
   proton [periplasm] + Hexadecanoate (n-C16:0) [periplasm] → proton [cytoplasm] + Hexadecanoate (n-C16:0) [cytoplasm]

260. hexanesulfonate diffusion extracellular to periplasm
   hexanesulfonate [extracellular] ⇌ hexanesulfonate [periplasm]

261. hexanesulfonate transport via ABC system, periplasmatic
   ATP [cytoplasm] + Water [cytoplasm] + hexanesulfonate [periplasm] → ADP [cytoplasm] + proton [cytoplasm] + hexanesulfonate [cytoplasm] + hydrogenphosphate [cytoplasm]

262. Mercury (Hg+2) ABC transporter, periplasmatic
   ATP [cytoplasm] + Water [cytoplasm] + Hg2+ [cytoplasm] → ADP [cytoplasm] + proton [cytoplasm] + Hg2+ [periplasm] + hydrogenphosphate [cytoplasm]

263. Hg2+ diffusion extracellular to periplasm
   Hg2+ [extracellular] ⇌ Hg2+ [periplasm]

264. L-histidine diffusion extracellular to periplasm
   L-histidine [extracellular] ⇌ L-histidine [periplasm]

265. Transport of L-Histidine by Y+ Transporter, periplasmatic
   L-histidine [cytoplasm] ⇌ L-histidine [periplasm]

266. L-histidine transport via ABC system, periplasmatic, EC 3.6.3.21
   ATP [cytoplasm] + Water [cytoplasm] + L-histidine [periplasm] → ADP [cytoplasm] + proton [cytoplasm] + L-histidine [cytoplasm] + hydrogenphosphate [cytoplasm]

267. L histidine transport in via proton symport, periplasmatic
   proton [periplasm] + L-histidine [periplasm] → proton [cytoplasm] + L-histidine [cytoplasm]

268. Hypoxanthine diffusion extracellular to periplasm
   Hypoxanthine [extracellular] ⇌ Hypoxanthine [periplasm]

269. Hypoxanthine transport irreversible, periplasmatic
   Hypoxanthine [periplasm] → Hypoxanthine [cytoplasm]

270. proton diffusion extracellular to periplasm
   proton [extracellular] ⇌ proton [periplasm]

271. L-isoleucine diffusion extracellular to periplasm
   L-isoleucine [extracellular] ⇌ L-isoleucine [periplasm]

272. L-isoleucine transport via ABC system, periplasmatic
   ATP [cytoplasm] + Water [cytoplasm] + L-isoleucine [periplasm] → ADP [cytoplasm] + proton [cytoplasm] + L-isoleucine [cytoplasm] + hydrogenphosphate [cytoplasm]

273. L-isoleucine reversible transport via proton symport, periplasmatic
   proton [periplasm] + L-isoleucine [periplasm] ⇌ proton [cytoplasm] + L-isoleucine [cytoplasm]

274. Transport of L-Isoleucine  via Sodium Symport, periplasmatic
   L-isoleucine [periplasm] + Sodium [periplasm] → L-isoleucine [cytoplasm] + Sodium [cytoplasm]

275. myo-inositol diffusion extracellular to periplasm
   myo-inositol [extracellular] ⇌ myo-inositol [periplasm]

276. Transport of Inositol via Proton Symport, periplasmatic
   proton [periplasm] + myo-inositol [periplasm] ⇌ proton [cytoplasm] + myo-inositol [cytoplasm]

277. Inosine diffusion extracellular to periplasm
   Inosine [extracellular] ⇌ Inosine [periplasm]

278. Inosine Transport in via Proton Symport, Reversible, periplasmatic
   proton [periplasm] + Inosine [periplasm] ⇌ proton [cytoplasm] + Inosine [cytoplasm]

279. Isethionic acid diffusion extracellular to periplasm
   Isethionic acid [extracellular] ⇌ Isethionic acid [periplasm]

280. isethionate transport via ABC system, periplasmatic
   ATP [cytoplasm] + Water [cytoplasm] + Isethionic acid [periplasm] → ADP [cytoplasm] + proton [cytoplasm] + Isethionic acid [cytoplasm] + hydrogenphosphate [cytoplasm]

281. Isoniazid diffusion extracellular to periplasm
   Isoniazid [extracellular] ⇌ Isoniazid [periplasm]

282. Isoniazid permease, periplasmatic
   Isoniazid [periplasm] ⇌ Isoniazid [cytoplasm]

283. Kestopentaose (4 fru, 1 glc inulin-type fructo-oligosaccharide) diffusion extracellular to periplasm
   Kestopentaose (4 fru, 1 glc inulin-type fructo-oligosaccharide) [extracellular] ⇌ Kestopentaose (4 fru, 1 glc inulin-type fructo-oligosaccharide) [periplasm]

284. Kestotetraose (3 fru, 1 glc inulin-type fructo-oligosaccharide) diffusion extracellular to periplasm
   Kestotetraose (3 fru, 1 glc inulin-type fructo-oligosaccharide) [extracellular] ⇌ Kestotetraose (3 fru, 1 glc inulin-type fructo-oligosaccharide) [periplasm]

285. Kestose (2 fru, 1 glc inulin-type fructo-oligosaccharide) diffusion extracellular to periplasm
   Kestose (2 fru, 1 glc inulin-type fructo-oligosaccharide) [extracellular] ⇌ Kestose (2 fru, 1 glc inulin-type fructo-oligosaccharide) [periplasm]

286. potassium diffusion extracellular to periplasm
   potassium [extracellular] ⇌ potassium [periplasm]

287. potassium transport via uniport reversible (facilitated diffusion), periplasmatic
   potassium [periplasm] ⇌ potassium [cytoplasm]

288. potassium proton antiporter irreversible, periplasmatic
   proton [periplasm] + potassium [cytoplasm] → proton [cytoplasm] + potassium [periplasm]

289. Lactulose diffusion extracellular to periplasm
   Lactulose [extracellular] ⇌ Lactulose [periplasm]

290. Lactulose transport via proton symport, periplasmatic
   proton [periplasm] + Lactulose [periplasm] ⇌ proton [cytoplasm] + Lactulose [cytoplasm]

291. D-lactate diffusion extracellular to periplasm
   D-lactate [extracellular] ⇌ D-lactate [periplasm]

292. D-Lactate Transport via Proton Symport, periplasmatic
   proton [periplasm] + D-lactate [periplasm] ⇌ proton [cytoplasm] + D-lactate [cytoplasm]

293. L-lactate diffusion extracellular to periplasm
   L-lactate [extracellular] ⇌ L-lactate [periplasm]

294. L-Lactate Reversible Transport via Proton Symport, periplasmatic
   proton [periplasm] + L-lactate [periplasm] ⇌ proton [cytoplasm] + L-lactate [cytoplasm]

295. Lactose diffusion extracellular to periplasm
   Lactose [extracellular] ⇌ Lactose [periplasm]

296. lactose transport via ABC system (import), periplasmatic
   ATP [cytoplasm] + Water [cytoplasm] + Lactose [periplasm] → ADP [cytoplasm] + proton [cytoplasm] + Lactose [cytoplasm] + hydrogenphosphate [cytoplasm]

297. Lactose transport via proton symport, periplasmatic
   proton [periplasm] + Lactose [periplasm] ⇌ proton [cytoplasm] + Lactose [cytoplasm]

298. L-cysteate(1-) diffusion extracellular to periplasm
   L-cysteate(1-) [extracellular] ⇌ L-cysteate(1-) [periplasm]

299. L-cysteate transport via ABC system, periplasmatic
   L-cysteate(1-) [periplasm] + ATP [cytoplasm] + Water [cytoplasm] → L-cysteate(1-) [cytoplasm] + ADP [cytoplasm] + proton [cytoplasm] + hydrogenphosphate [cytoplasm]

300. L-leucine diffusion extracellular to periplasm
   L-leucine [extracellular] ⇌ L-leucine [periplasm]

301. L-leucine transport via ABC system, periplasmatic
   ATP [cytoplasm] + Water [cytoplasm] + L-leucine [periplasm] → ADP [cytoplasm] + proton [cytoplasm] + L-leucine [cytoplasm] + hydrogenphosphate [cytoplasm]

302. L-leucine reversible transport via proton symport, periplasmatic
   proton [periplasm] + L-leucine [periplasm] ⇌ proton [cytoplasm] + L-leucine [cytoplasm]

303. Transport of L-Leucine via Sodium Symport, periplasmatic
   L-leucine [periplasm] + Sodium [periplasm] → L-leucine [cytoplasm] + Sodium [cytoplasm]

304. Glycodeoxycholic Acid diffusion extracellular to periplasm
   Glycodeoxycholic Acid [extracellular] ⇌ Glycodeoxycholic Acid [periplasm]

305. Maltohexaose diffusion extracellular to periplasm
   Maltohexaose [extracellular] ⇌ Maltohexaose [periplasm]

306. maltohexaose transport via ABC system, periplasmatic
   ATP [cytoplasm] + Water [cytoplasm] + Maltohexaose [periplasm] → ADP [cytoplasm] + proton [cytoplasm] + Maltohexaose [cytoplasm] + hydrogenphosphate [cytoplasm]

307. maltotriose diffusion extracellular to periplasm
   maltotriose [extracellular] ⇌ maltotriose [periplasm]

308. Maltotriose transport via ABC system, periplasmatic, EC 3.6.3
   ATP [cytoplasm] + Water [cytoplasm] + maltotriose [periplasm] → ADP [cytoplasm] + proton [cytoplasm] + maltotriose [cytoplasm] + hydrogenphosphate [cytoplasm]

309. Maltose diffusion extracellular to periplasm
   Maltose [extracellular] ⇌ Maltose [periplasm]

310. maltose transport via ABC system, periplasmatic, EC 3.6.3.19
   ATP [cytoplasm] + Water [cytoplasm] + Maltose [periplasm] → ADP [cytoplasm] + proton [cytoplasm] + Maltose [cytoplasm] + hydrogenphosphate [cytoplasm]

311. maltose transport via PEP:Pyr PTS, periplasmatic
   Maltose [periplasm] + Phosphoenolpyruvate [cytoplasm] → Maltose 6-phosphate [cytoplasm] + Pyruvate [cytoplasm]

312. (S)-malate(2-) diffusion extracellular to periplasm
   L-malate [extracellular] ⇌ L-malate [periplasm]

313. na1[c]/malate symporter, periplasmatic
   L-malate [periplasm] + Sodium [periplasm] ⇌ L-malate [cytoplasm] + Sodium [cytoplasm]

314. L-malate reversible transport via proton symport, periplasmatic
   proton [periplasm] + L-malate [periplasm] ⇌ proton [cytoplasm] + L-malate [cytoplasm]

315. Malate transport via proton symport (2 H), periplasmatic
   2 proton [periplasm] + L-malate [periplasm] → 2 proton [cytoplasm] + L-malate [cytoplasm]

316. D-Mannose 6-phosphate diffusion extracellular to periplasm
   D-Mannose 6-phosphate [extracellular] ⇌ D-Mannose 6-phosphate [periplasm]

317. Mannose-6-phosphate transport via phosphate antiport, periplasmatic
   D-Mannose 6-phosphate [periplasm] + 2 hydrogenphosphate [cytoplasm] → D-Mannose 6-phosphate [cytoplasm] + 2 hydrogenphosphate [periplasm]

318. mannotriose (beta-1,4) diffusion extracellular to periplasm
   mannotriose (beta-1,4) [extracellular] ⇌ mannotriose (beta-1,4) [periplasm]

319. mannotriose transport via ABC transporter, periplasmatic
   ATP [cytoplasm] + Water [cytoplasm] + mannotriose (beta-1,4) [periplasm] → ADP [cytoplasm] + proton [cytoplasm] + mannotriose (beta-1,4) [cytoplasm] + hydrogenphosphate [cytoplasm]

320. D-Mannose diffusion extracellular to periplasm
   D-Mannose [extracellular] ⇌ D-Mannose [periplasm]

321. mannose transport via ABC transporter, periplasmatic
   ATP [cytoplasm] + Water [cytoplasm] + D-Mannose [periplasm] → ADP [cytoplasm] + proton [cytoplasm] + D-Mannose [cytoplasm] + hydrogenphosphate [cytoplasm]

322. D-mannose transport via PEP:Pyr PTS, periplasmatic
   D-Mannose [periplasm] + Phosphoenolpyruvate [cytoplasm] → D-Mannose 6-phosphate [cytoplasm] + Pyruvate [cytoplasm]

323. Melibiose diffusion extracellular to periplasm
   Melibiose [extracellular] ⇌ Melibiose [periplasm]

324. melibiose transport via ABC system (import), periplasmatic
   ATP [cytoplasm] + Water [cytoplasm] + Melibiose [periplasm] → ADP [cytoplasm] + proton [cytoplasm] + Melibiose [cytoplasm] + hydrogenphosphate [cytoplasm]

325. Melibiose transport in via symport, reversible, periplasmatic
   proton [periplasm] + Melibiose [periplasm] ⇌ proton [cytoplasm] + Melibiose [cytoplasm]

326. methanol diffusion extracellular to periplasm
   methanol [extracellular] ⇌ methanol [periplasm]

327. Methanol Diffusion, periplasmatic
   methanol [periplasm] ⇌ methanol [cytoplasm]

328. L-methionyl-L-alanine diffusion extracellular to periplasm
   L-methionyl-L-alanine [extracellular] ⇌ L-methionyl-L-alanine [periplasm]

329. L-methionyl-L-alanine transport via ABC system, periplasmatic
   ATP [cytoplasm] + Water [cytoplasm] + L-methionyl-L-alanine [periplasm] → ADP [cytoplasm] + proton [cytoplasm] + L-methionyl-L-alanine [cytoplasm] + hydrogenphosphate [cytoplasm]

330. L-methionine-R-sulfoxide diffusion extracellular to periplasm
   L-methionine-R-sulfoxide [extracellular] ⇌ L-methionine-R-sulfoxide [periplasm]

331. L-methionine R-oxide transport via ABC system, periplasmatic
   ATP [cytoplasm] + Water [cytoplasm] + L-methionine-R-sulfoxide [periplasm] → ADP [cytoplasm] + proton [cytoplasm] + L-methionine-R-sulfoxide [cytoplasm] + hydrogenphosphate [cytoplasm]

332. L-Methionine Sulfoxide diffusion extracellular to periplasm
   L-Methionine Sulfoxide [extracellular] ⇌ L-Methionine Sulfoxide [periplasm]

333. L-methionine S-oxide transport via ABC system, periplasmatic
   ATP [cytoplasm] + Water [cytoplasm] + L-Methionine Sulfoxide [periplasm] → ADP [cytoplasm] + proton [cytoplasm] + L-Methionine Sulfoxide [cytoplasm] + hydrogenphosphate [cytoplasm]

334. D-Methionine diffusion extracellular to periplasm
   D-Methionine [extracellular] ⇌ D-Methionine [periplasm]

335. D-methionine transport via ABC system, periplasmatic
   ATP [cytoplasm] + Water [cytoplasm] + D-Methionine [periplasm] → ADP [cytoplasm] + proton [cytoplasm] + D-Methionine [cytoplasm] + hydrogenphosphate [cytoplasm]

336. L-methionine diffusion extracellular to periplasm
   L-methionine [extracellular] ⇌ L-methionine [periplasm]

337. L-methionine transport via ABC system, periplasmatic
   ATP [cytoplasm] + Water [cytoplasm] + L-methionine [periplasm] → ADP [cytoplasm] + proton [cytoplasm] + L-methionine [cytoplasm] + hydrogenphosphate [cytoplasm]

338. magnesium diffusion extracellular to periplasm
   magnesium [extracellular] ⇌ magnesium [periplasm]

339. magnesium transport via ABC system, periplasmatic
   ATP [cytoplasm] + Water [cytoplasm] + magnesium [periplasm] → ADP [cytoplasm] + proton [cytoplasm] + magnesium [cytoplasm] + hydrogenphosphate [cytoplasm]

340. magnesium transport in/out via permease (no H+), periplasmatic
   magnesium [cytoplasm] ⇌ magnesium [periplasm]

341. Menaquinone Secretion/ Uptake (Menaquinone 8), periplasmatic
   Menaquinone 8 [cytoplasm] ⇌ Menaquinone 8 [periplasm]

342. Menaquinone 8 diffusion extracellular to periplasm
   Menaquinone 8 [extracellular] ⇌ Menaquinone 8 [periplasm]

343. Facilitated Diffusion via Aquaporin into Extracellular Space, periplasmatic
   methylammonium [cytoplasm] ⇌ methylammonium [periplasm]

344. methylammonium diffusion extracellular to periplasm
   methylammonium [extracellular] ⇌ methylammonium [periplasm]

345. Mn2+ diffusion extracellular to periplasm
   Mn2+ [extracellular] ⇌ Mn2+ [periplasm]

346. manganese transport via ABC system, periplasmatic
   ATP [cytoplasm] + Water [cytoplasm] + Mn2+ [periplasm] → ADP [cytoplasm] + proton [cytoplasm] + Mn2+ [cytoplasm] + hydrogenphosphate [cytoplasm]

347. manganese transport in via proton symport, periplasmatic
   proton [periplasm] + Mn2+ [periplasm] → proton [cytoplasm] + Mn2+ [cytoplasm]

348. D-Mannitol diffusion extracellular to periplasm
   D-Mannitol [extracellular] ⇌ D-Mannitol [periplasm]

349. mannitol transport via PEP:Pyr PTS, periplasmatic
   D-Mannitol [periplasm] + Phosphoenolpyruvate [cytoplasm] → D-Mannitol 1-phosphate [cytoplasm] + Pyruvate [cytoplasm]

350. 3-(n-Morpholino)Propanesulfonic Acid diffusion extracellular to periplasm
   3-(n-Morpholino)Propanesulfonic Acid [extracellular] ⇌ 3-(n-Morpholino)Propanesulfonic Acid [periplasm]

351. MOPS transport via ABC system, periplasmatic
   ATP [cytoplasm] + Water [cytoplasm] + 3-(n-Morpholino)Propanesulfonic Acid [periplasm] → ADP [cytoplasm] + proton [cytoplasm] + 3-(n-Morpholino)Propanesulfonic Acid [cytoplasm] + hydrogenphosphate [cytoplasm]

352. methanesulfonate diffusion extracellular to periplasm
   methanesulfonate [extracellular] ⇌ methanesulfonate [periplasm]

353. methanesulfonate transport via ABC system (periplasm), periplasmatic
   ATP [cytoplasm] + Water [cytoplasm] + methanesulfonate [periplasm] → ADP [cytoplasm] + proton [cytoplasm] + methanesulfonate [cytoplasm] + hydrogenphosphate [cytoplasm]

354. Sodium diffusion extracellular to periplasm
   Sodium [extracellular] ⇌ Sodium [periplasm]

355. Nicotinic acid transport by proton symport reversible, periplasmatic
   proton [cytoplasm] + Nicotinate [cytoplasm] ⇌ proton [periplasm] + Nicotinate [periplasm]

356. Nicotinate diffusion extracellular to periplasm
   Nicotinate [extracellular] ⇌ Nicotinate [periplasm]

357. sodium transport out via proton antiport, periplasmatic
   proton [periplasm] + Sodium [cytoplasm] → proton [cytoplasm] + Sodium [periplasm]

358. Nicotinamide transport by proton symport reversible, periplasmatic
   proton [cytoplasm] + Nicotinamide [cytoplasm] ⇌ proton [periplasm] + Nicotinamide [periplasm]

359. Nicotinamide diffusion extracellular to periplasm
   Nicotinamide [extracellular] ⇌ Nicotinamide [periplasm]

360. Nitrosochloramphenicol diffusion extracellular to periplasm
   Nitrosochloramphenicol [extracellular] ⇌ Nitrosochloramphenicol [periplasm]

361. Transport of Ammonium ion, periplasmatic
   Ammonium [periplasm] ⇌ Ammonium [cytoplasm]

362. Ammonium diffusion extracellular to periplasm
   Ammonium [extracellular] ⇌ Ammonium [periplasm]

363. nickel diffusion extracellular to periplasm
   nickel [extracellular] ⇌ nickel [periplasm]

364. nickel transport via ABC system, periplasmatic
   ATP [cytoplasm] + Water [cytoplasm] + nickel [periplasm] → ADP [cytoplasm] + proton [cytoplasm] + nickel [cytoplasm] + hydrogenphosphate [cytoplasm]

365. NMN diffusion extracellular to periplasm
   NMN [extracellular] ⇌ NMN [periplasm]

366. NMN permease, periplasmatic
   NMN [periplasm] → NMN [cytoplasm]

367. Nitrite diffusion extracellular to periplasm
   Nitrite [extracellular] ⇌ Nitrite [periplasm]

368. nitrite transport in via proton symport, reversible, periplasmatic
   proton [periplasm] + Nitrite [periplasm] ⇌ proton [cytoplasm] + Nitrite [cytoplasm]

369. nitrate transport in via nitrite antiport, periplasmatic
   Nitrite [cytoplasm] + Nitrate [periplasm] → Nitrite [periplasm] + Nitrate [cytoplasm]

370. Nitrate diffusion extracellular to periplasm
   Nitrate [extracellular] ⇌ Nitrate [periplasm]

371. nitrate transport via ABC system, periplasmatic, EC 3.6.3.26
   ATP [cytoplasm] + Water [cytoplasm] + Nitrate [periplasm] → ADP [cytoplasm] + proton [cytoplasm] + Nitrate [cytoplasm] + hydrogenphosphate [cytoplasm]

372. nitrate transport in via proton symport, periplasmatic
   proton [periplasm] + Nitrate [periplasm] → proton [cytoplasm] + Nitrate [cytoplasm]

373. Nitrazepam, Benzalin, Neozepam diffusion extracellular to periplasm
   Nitrazepam, Benzalin, Neozepam [extracellular] ⇌ Nitrazepam, Benzalin, Neozepam [periplasm]

374. O2 transport in via diffusion, periplasmatic
   O2 [periplasm] → O2 [cytoplasm]

375. O2 diffusion extracellular to periplasm
   O2 [extracellular] ⇌ O2 [periplasm]

376. octadecanoate (n-C18:0) diffusion extracellular to periplasm
   octadecanoate (n-C18:0) [extracellular] ⇌ octadecanoate (n-C18:0) [periplasm]

377. Octadecanoate transport via proton symport, periplasmatic
   proton [periplasm] + octadecanoate (n-C18:0) [periplasm] → proton [cytoplasm] + octadecanoate (n-C18:0) [cytoplasm]

378. Oxalate secretion by diffusion, periplasmatic
   oxalate(2-) [cytoplasm] → oxalate(2-) [periplasm]

379. oxalate(2-) diffusion extracellular to periplasm
   oxalate(2-) [extracellular] ⇌ oxalate(2-) [periplasm]

380. Lead diffusion extracellular to periplasm
   Lead [extracellular] ⇌ Lead [periplasm]

381. Lead (Pb+2) ABC transporter, periplasmatic
   ATP [cytoplasm] + Water [cytoplasm] + Lead [cytoplasm] → ADP [cytoplasm] + proton [cytoplasm] + Lead [periplasm] + hydrogenphosphate [cytoplasm]

382. p-Cresol diffusion extracellular to periplasm
   p-Cresol [extracellular] ⇌ p-Cresol [periplasm]

383. p-cresol transport via proton symport, periplasmatic
   proton [periplasm] + p-Cresol [periplasm] ⇌ proton [cytoplasm] + p-Cresol [cytoplasm]

384. Protoheme diffusion extracellular to periplasm
   Protoheme [extracellular] ⇌ Protoheme [periplasm]

385. Heme transport via ABC system, periplasmatic
   ATP [cytoplasm] + Water [cytoplasm] + Protoheme [periplasm] → ADP [cytoplasm] + proton [cytoplasm] + Protoheme [cytoplasm] + hydrogenphosphate [cytoplasm]

386. L-phenylalanine diffusion extracellular to periplasm
   L-phenylalanine [extracellular] ⇌ L-phenylalanine [periplasm]

387. L-phenylalanine transport via proton symport, periplasmatic
   proton [periplasm] + L-phenylalanine [periplasm] → proton [cytoplasm] + L-phenylalanine [cytoplasm]

388. Transport of L-Phenylalanine  via Diffusion, periplasmatic
   L-phenylalanine [periplasm] ⇌ L-phenylalanine [cytoplasm]

389. Pimelate diffusion extracellular to periplasm
   Pimelate [extracellular] ⇌ Pimelate [periplasm]

390. pimelate transport via diffusion, reversible, periplasmatic
   Pimelate [periplasm] ⇌ Pimelate [cytoplasm]

391. phosphate transport via ABC system, periplasmatic
   ATP [cytoplasm] + Water [cytoplasm] + hydrogenphosphate [periplasm] → ADP [cytoplasm] + proton [cytoplasm] + 2 hydrogenphosphate [cytoplasm]

392. PIt6b irreversible, periplasmatic
   proton [periplasm] + hydrogenphosphate [periplasm] → proton [cytoplasm] + hydrogenphosphate [cytoplasm]

393. PIt7ir, periplasmatic
   3 Sodium [periplasm] + hydrogenphosphate [periplasm] → 3 Sodium [cytoplasm] + hydrogenphosphate [cytoplasm]

394. hydrogenphosphate diffusion extracellular to periplasm
   hydrogenphosphate [extracellular] ⇌ hydrogenphosphate [periplasm]

395. (R)-Pantothenate diffusion extracellular to periplasm
   (R)-Pantothenate [extracellular] ⇌ (R)-Pantothenate [periplasm]

396. Pantothenate sodium symporter, periplasmatic
   Sodium [periplasm] + (R)-Pantothenate [periplasm] → Sodium [cytoplasm] + (R)-Pantothenate [cytoplasm]

397. Diphosphate exporter, periplasmatic
   Diphosphate [cytoplasm] → Diphosphate [periplasm]

398. Diphosphate diffusion extracellular to periplasm
   Diphosphate [extracellular] ⇌ Diphosphate [periplasm]

399. Phenylpropanoate diffusion extracellular to periplasm
   Phenylpropanoate [extracellular] ⇌ Phenylpropanoate [periplasm]

400. 3-phenylpropionate transport via proton symport, reversible, periplasmatic
   proton [periplasm] + Phenylpropanoate [periplasm] ⇌ proton [cytoplasm] + Phenylpropanoate [cytoplasm]

401. L-proline diffusion extracellular to periplasm
   L-proline [extracellular] ⇌ L-proline [periplasm]

402. Transport of Proline via Pat4, periplasmatic
   L-proline [periplasm] ⇌ L-proline [cytoplasm]

403. L-proline transport via ABC system, periplasmatic
   ATP [cytoplasm] + Water [cytoplasm] + L-proline [periplasm] → ADP [cytoplasm] + proton [cytoplasm] + hydrogenphosphate [cytoplasm] + L-proline [cytoplasm]

404. L proline transport in via proton symport, periplasmatic
   proton [periplasm] + L-proline [periplasm] → proton [cytoplasm] + L-proline [cytoplasm]

405. Na+/Proline-L Symporter, periplasmatic
   Sodium [periplasm] + L-proline [periplasm] → Sodium [cytoplasm] + L-proline [cytoplasm]

406. Putrescine diffusion extracellular to periplasm
   Putrescine [extracellular] ⇌ Putrescine [periplasm]

407. Putrescine-ABC transport, periplasmatic, EC 3.6.3.31
   ATP [cytoplasm] + Water [cytoplasm] + Putrescine [periplasm] → ADP [cytoplasm] + proton [cytoplasm] + hydrogenphosphate [cytoplasm] + Putrescine [cytoplasm]

408. R406 diffusion extracellular to periplasm
   R406 [extracellular] ⇌ R406 [periplasm]

409. R788 (Fostamatinib) diffusion extracellular to periplasm
   R788 (Fostamatinib) [extracellular] ⇌ R788 (Fostamatinib) [periplasm]

410. Raffinose diffusion extracellular to periplasm
   Raffinose [extracellular] ⇌ Raffinose [periplasm]

411. raffinose transport via ABC system (import), periplasmatic
   ATP [cytoplasm] + Water [cytoplasm] + Raffinose [periplasm] → ADP [cytoplasm] + proton [cytoplasm] + hydrogenphosphate [cytoplasm] + Raffinose [cytoplasm]

412. Riboflavin diffusion extracellular to periplasm
   Riboflavin [extracellular] ⇌ Riboflavin [periplasm]

413. riboflavin transport in via proton symport reversible, periplasmatic
   proton [periplasm] + Riboflavin [periplasm] ⇌ proton [cytoplasm] + Riboflavin [cytoplasm]

414. D-ribose diffusion extracellular to periplasm
   D-ribose [extracellular] ⇌ D-ribose [periplasm]

415. D-ribose transport via ABC system, periplasmatic, EC 3.6.3.17
   ATP [cytoplasm] + Water [cytoplasm] + D-ribose [periplasm] → ADP [cytoplasm] + proton [cytoplasm] + hydrogenphosphate [cytoplasm] + D-ribose [cytoplasm]

416. D-ribose transport out via ABC system, periplasmatic
   ATP [cytoplasm] + Water [cytoplasm] + D-ribose [cytoplasm] → ADP [cytoplasm] + proton [cytoplasm] + hydrogenphosphate [cytoplasm] + D-ribose [periplasm]

417. L-Rhamnose diffusion extracellular to periplasm
   L-Rhamnose [extracellular] ⇌ L-Rhamnose [periplasm]

418. L-rhamnose transport via proton symport, periplasmatic
   proton [periplasm] + L-Rhamnose [periplasm] ⇌ proton [cytoplasm] + L-Rhamnose [cytoplasm]

419. Salicin diffusion extracellular to periplasm
   Salicin [extracellular] ⇌ Salicin [periplasm]

420. salicin transport via PEP:Pyr PTS, periplasmatic
   Phosphoenolpyruvate [cytoplasm] + Salicin [periplasm] → Pyruvate [cytoplasm] + Salicin 6-phosphate [cytoplasm]

421. D-glucitol diffusion extracellular to periplasm
   D-glucitol [extracellular] ⇌ D-glucitol [periplasm]

422. D sorbitol transport via PEPPyr PTS, periplasmatic
   Phosphoenolpyruvate [cytoplasm] + D-glucitol [periplasm] → Pyruvate [cytoplasm] + D-Sorbitol 6-phosphate [cytoplasm]

423. selenite diffusion extracellular to periplasm
   selenite [extracellular] ⇌ selenite [periplasm]

424. selenate diffusion extracellular to periplasm
   selenate [extracellular] ⇌ selenate [periplasm]

425. D-serine diffusion extracellular to periplasm
   D-serine [extracellular] ⇌ D-serine [periplasm]

426. d_Serine transport via proton symport, periplasmatic
   proton [periplasm] + D-serine [periplasm] ⇌ proton [cytoplasm] + D-serine [cytoplasm]

427. L-serine diffusion extracellular to periplasm
   L-serine [extracellular] ⇌ L-serine [periplasm]

428. Major Facilitator (Mfs) Tcdb:2.A.18.8.1, periplasmatic
   proton [periplasm] + L-serine [periplasm] → proton [cytoplasm] + L-serine [cytoplasm]

429. Major Facilitator (Mfs) Tcdb:2.A.1.44.1, periplasmatic
   L-serine [periplasm] ⇌ L-serine [cytoplasm]

430. Siroheme diffusion extracellular to periplasm
   Siroheme [extracellular] ⇌ Siroheme [periplasm]

431. Siroheme transport via ABC system, periplasmatic
   ATP [cytoplasm] + Water [cytoplasm] + Siroheme [periplasm] → ADP [cytoplasm] + proton [cytoplasm] + hydrogenphosphate [cytoplasm] + Siroheme [cytoplasm]

432. sulfate diffusion extracellular to periplasm
   sulfate [extracellular] ⇌ sulfate [periplasm]

433. sulfate transport in via proton symport, periplasmatic
   proton [periplasm] + sulfate [periplasm] ⇌ proton [cytoplasm] + sulfate [cytoplasm]

434. sulfate transport via ABC system, periplasmatic, EC 3.6.3.25
   ATP [cytoplasm] + Water [cytoplasm] + sulfate [periplasm] → ADP [cytoplasm] + proton [cytoplasm] + hydrogenphosphate [cytoplasm] + sulfate [cytoplasm]

435. Spermidine diffusion extracellular to periplasm
   Spermidine [extracellular] ⇌ Spermidine [periplasm]

436. spermidine transport via ABC system, periplasmatic, EC 3.6.3.31
   ATP [cytoplasm] + Water [cytoplasm] + Spermidine [periplasm] → ADP [cytoplasm] + proton [cytoplasm] + hydrogenphosphate [cytoplasm] + Spermidine [cytoplasm]

437. L-Sorbose diffusion extracellular to periplasm
   L-Sorbose [extracellular] ⇌ L-Sorbose [periplasm]

438. L-sorbose transport via ABC system, periplasmatic
   ATP [cytoplasm] + Water [cytoplasm] + L-Sorbose [periplasm] → ADP [cytoplasm] + proton [cytoplasm] + hydrogenphosphate [cytoplasm] + L-Sorbose [cytoplasm]

439. Stachyose diffusion extracellular to periplasm
   Stachyose [extracellular] ⇌ Stachyose [periplasm]

440. stachyose transport via ABC system (import), periplasmatic
   ATP [cytoplasm] + Water [cytoplasm] + Stachyose [periplasm] → ADP [cytoplasm] + proton [cytoplasm] + hydrogenphosphate [cytoplasm] + Stachyose [cytoplasm]

441. Succinate diffusion extracellular to periplasm
   Succinate [extracellular] ⇌ Succinate [periplasm]

442. succinate transport via proton symport (2 H), periplasmatic
   2 proton [periplasm] + Succinate [periplasm] → 2 proton [cytoplasm] + Succinate [cytoplasm]

443. Succinate transport via diffusion, periplasmatic
   Succinate [cytoplasm] ⇌ Succinate [periplasm]

444. Succintate transport via proton symport (3 H), periplasmatic
   3 proton [periplasm] + Succinate [periplasm] → 3 proton [cytoplasm] + Succinate [cytoplasm]

445. Sucrose diffusion extracellular to periplasm
   Sucrose [extracellular] ⇌ Sucrose [periplasm]

446. sucrose transport via PEP:Pyr PTS, periplasmatic
   Phosphoenolpyruvate [cytoplasm] + Sucrose [periplasm] → Pyruvate [cytoplasm] + Sucrose 6-phosphate [cytoplasm]

447. sulfoacetate diffusion extracellular to periplasm
   sulfoacetate [extracellular] ⇌ sulfoacetate [periplasm]

448. sulfoacetate transport via ABC system, periplasmatic
   ATP [cytoplasm] + Water [cytoplasm] + sulfoacetate [periplasm] → ADP [cytoplasm] + proton [cytoplasm] + hydrogenphosphate [cytoplasm] + sulfoacetate [cytoplasm]

449. Taurine diffusion extracellular to periplasm
   Taurine [extracellular] ⇌ Taurine [periplasm]

450. taurine transport via ABC system, periplasmatic, EC 3.6.3.36
   ATP [cytoplasm] + Water [cytoplasm] + Taurine [periplasm] → ADP [cytoplasm] + proton [cytoplasm] + hydrogenphosphate [cytoplasm] + Taurine [cytoplasm]

451. Taurocholate diffusion extracellular to periplasm
   taurocholate [extracellular] ⇌ taurocholate [periplasm]

452. taurochenodeoxycholate diffusion extracellular to periplasm
   taurochenodeoxycholate [extracellular] ⇌ taurochenodeoxycholate [periplasm]

453. Taurodeoxycholic acid diffusion extracellular to periplasm
   Taurodeoxycholic acid [extracellular] ⇌ Taurodeoxycholic acid [periplasm]

454. Thiamin diffusion extracellular to periplasm
   Thiamin [extracellular] ⇌ Thiamin [periplasm]

455. thiamine transport via ABC system, periplasmatic
   ATP [cytoplasm] + Water [cytoplasm] + Thiamin [periplasm] → ADP [cytoplasm] + proton [cytoplasm] + hydrogenphosphate [cytoplasm] + Thiamin [cytoplasm]

456. Thiamine Transport in via Proton Antiport, periplasmatic
   proton [cytoplasm] + Thiamin [periplasm] ⇌ proton [periplasm] + Thiamin [cytoplasm]

457. L-threonine diffusion extracellular to periplasm
   L-threonine [extracellular] ⇌ L-threonine [periplasm]

458. L-threonine reversible transport via proton symport, periplasmatic
   proton [periplasm] + L-threonine [periplasm] ⇌ proton [cytoplasm] + L-threonine [cytoplasm]

459. Thymidine diffusion extracellular to periplasm
   Thymidine [extracellular] ⇌ Thymidine [periplasm]

460. Thymidine Transport in via Proton Symport Reversible, periplasmatic
   proton [periplasm] + Thymidine [periplasm] ⇌ proton [cytoplasm] + Thymidine [cytoplasm]

461. Trimethylamine N-oxide diffusion extracellular to periplasm
   Trimethylamine N-oxide [extracellular] ⇌ Trimethylamine N-oxide [periplasm]

462. trimethylamine diffusion extracellular to periplasm
   trimethylamine [extracellular] ⇌ trimethylamine [periplasm]

463. Trimethylamine transport via proton symport, reversible, periplasmatic
   proton [periplasm] + trimethylamine [periplasm] ⇌ proton [cytoplasm] + trimethylamine [cytoplasm]

464. Trehalose diffusion extracellular to periplasm
   Trehalose [extracellular] ⇌ Trehalose [periplasm]

465. trehalose transport via PEP:Pyr PTS, periplasmatic, EC 2.7.1.69
   Phosphoenolpyruvate [cytoplasm] + Trehalose [periplasm] → Pyruvate [cytoplasm] + alpha,alpha-Trehalose 6-phosphate [cytoplasm]

466. L-tryptophan diffusion extracellular to periplasm
   L-tryptophan [extracellular] ⇌ L-tryptophan [periplasm]

467. L-tryptophan reversible transport via proton symport, periplasmatic
   proton [periplasm] + L-tryptophan [periplasm] ⇌ proton [cytoplasm] + L-tryptophan [cytoplasm]

468. thiosulfate(2-) diffusion extracellular to periplasm
   thiosulfate(2-) [extracellular] ⇌ thiosulfate(2-) [periplasm]

469. thiosulfate transport via ABC system, periplasmatic, EC 3.6.3.25
   ATP [cytoplasm] + Water [cytoplasm] + thiosulfate(2-) [periplasm] → ADP [cytoplasm] + proton [cytoplasm] + hydrogenphosphate [cytoplasm] + thiosulfate(2-) [cytoplasm]

470. tetradecanoate (n-C14:0) diffusion extracellular to periplasm
   tetradecanoate (n-C14:0) [extracellular] ⇌ tetradecanoate (n-C14:0) [periplasm]

471. Tetradecanoate transport via proton symport, periplasmatic
   proton [periplasm] + tetradecanoate (n-C14:0) [periplasm] → proton [cytoplasm] + tetradecanoate (n-C14:0) [cytoplasm]

472. tyraminium diffusion extracellular to periplasm
   Tyramine [extracellular] ⇌ Tyramine [periplasm]

473. Tyramine transport in via proton symport reversible, periplasmatic
   proton [periplasm] + Tyramine [periplasm] ⇌ proton [cytoplasm] + Tyramine [cytoplasm]

474. L-tyrosine diffusion extracellular to periplasm
   L-tyrosine [extracellular] ⇌ L-tyrosine [periplasm]

475. L-tyrosine reversible transport via proton symport, periplasmatic
   proton [periplasm] + L-tyrosine [periplasm] ⇌ proton [cytoplasm] + L-tyrosine [cytoplasm]

476. uracil diffusion extracellular to periplasm
   uracil [extracellular] ⇌ uracil [periplasm]

477. uracil transport in via proton symport, periplasmatic
   proton [periplasm] + uracil [periplasm] → proton [cytoplasm] + uracil [cytoplasm]

478. Urea diffusion extracellular to periplasm
   Urea [extracellular] ⇌ Urea [periplasm]

479. Urea Transport via Facilitate Diffusion, periplasmatic
   Urea [periplasm] ⇌ Urea [cytoplasm]

480. Uridine diffusion extracellular to periplasm
   Uridine [extracellular] ⇌ Uridine [periplasm]

481. Uridine Transport in via Proton Symport Reversible, periplasmatic
   proton [periplasm] + Uridine [periplasm] ⇌ proton [cytoplasm] + Uridine [cytoplasm]

482. L-valine diffusion extracellular to periplasm
   L-valine [extracellular] ⇌ L-valine [periplasm]

483. L-valine transport via ABC system, periplasmatic
   ATP [cytoplasm] + Water [cytoplasm] + L-valine [periplasm] → ADP [cytoplasm] + proton [cytoplasm] + hydrogenphosphate [cytoplasm] + L-valine [cytoplasm]

484. L-valine reversible transport via proton symport, periplasmatic
   proton [periplasm] + L-valine [periplasm] ⇌ proton [cytoplasm] + L-valine [cytoplasm]

485. L-Valine Transport in via Sodium Symport, periplasmatic
   Sodium [periplasm] + L-valine [periplasm] → Sodium [cytoplasm] + L-valine [cytoplasm]

486. Xanthine diffusion extracellular to periplasm
   Xanthine [extracellular] ⇌ Xanthine [periplasm]

487. xanthine transport in via proton symport, periplasmatic
   proton [periplasm] + Xanthine [periplasm] → proton [cytoplasm] + Xanthine [cytoplasm]

488. Xylooligosaccharide, xylotetraose diffusion extracellular to periplasm
   Xylooligosaccharide, xylotetraose [extracellular] ⇌ Xylooligosaccharide, xylotetraose [periplasm]

489. Xylotetraose transport via ABC system, periplasmatic
   ATP [cytoplasm] + Water [cytoplasm] + Xylooligosaccharide, xylotetraose [periplasm] → ADP [cytoplasm] + proton [cytoplasm] + hydrogenphosphate [cytoplasm] + Xylooligosaccharide, xylotetraose [cytoplasm]

490. aldehydo-D-xylose diffusion extracellular to periplasm
   aldehydo-D-xylose [extracellular] ⇌ aldehydo-D-xylose [periplasm]

491. D-xylose transport via ABC system, periplasmatic
   ATP [cytoplasm] + Water [cytoplasm] + aldehydo-D-xylose [periplasm] → ADP [cytoplasm] + proton [cytoplasm] + hydrogenphosphate [cytoplasm] + aldehydo-D-xylose [cytoplasm]

492. D-Xylose Reversible Transport, periplasmatic
   aldehydo-D-xylose [periplasm] ⇌ aldehydo-D-xylose [cytoplasm]

493. Zinc diffusion extracellular to periplasm
   Zinc [extracellular] ⇌ Zinc [periplasm]

494. zinc transport via ABC system, periplasmatic, EC 3.6.3.5
   ATP [cytoplasm] + Water [cytoplasm] + Zinc [periplasm] → ADP [cytoplasm] + proton [cytoplasm] + hydrogenphosphate [cytoplasm] + Zinc [cytoplasm]

Subsystem: Transport, periplasmatic